One subsystem of AGORA2 Streptococcus mutans SM6, a genome-scale metabolic model of Streptococcus mutans SM6, version 2.01: 5 reactions and 3 genes.

1. CMP-N-acetylneuraminate:alpha-N-acetylneuraminyl-2,3-beta-D-galactoside alpha-2,8-N-acetylneuraminyltransferase
   CMP-N-acetyl-beta-neuraminate(2-) + alpha-N-acetylneuraminosyl-(2->3)-beta-D-galactosyl-(1->4)-beta-D-glucosylceramide(1-) <=> CMP + GD3 + H+  (cytosol)
   Genes: SMU82_RS08740

2. CMP-N-acetylneuraminate:alpha-N-acetylneuraminyl-2,3-beta-D-galactoside alpha-2,8-N-acetylneuraminyltransferase
   alpha-N-Acetylneuraminyl-2,3-beta-D-galactosyl-R + CMP-N-acetyl-beta-neuraminate(2-) <=> alpha-N-Acetylneuraminyl-2,8-alpha-N-acetylneuraminyl-2,3-beta-D- galactosyl-R + CMP + H+  (cytosol)
   Genes: SMU82_RS08740

3. Acylneuraminyl hydrolase
   N-acetylneuraminate + GT1b <=> GQ1 + H2O  (cytosol)
   Genes: SMU82_RS04700

4. Acylneuraminyl hydrolase
   N-acetylneuraminate + D-galactosyl-N-acylsphingosine + H+ <=> N-Acetylneuraminyl-Galactosylceramide + H2O  (cytosol)
   Genes: SMU82_RS04700

5. D-Fuconate hydro-lyase
   D-Fuconate <=> 2-Dehydro-3-deoxy-D-fuconate + H2O  (cytosol)
   Genes: WP_002283418.1

Subsystem: N-glycan degradation